KBase model GCF_000063585.1: genome-scale metabolic model of Clostridium botulinum A str. ATCC 3502

The model has 1129 reactions, 1064 metabolites and 732 genes. Metabolites by compartment: cytosol 955, extracellular space 109.
The model file names no subsystems; reactions are grouped by the subsystem or pathway that their identifiers have in BiGG, VMH, KEGG or MetaCyc, so a group may be only a fragment of its pathway.

Subsystems (reactions, genes):
- Reactions with no subsystem: 245, 179
- Exchange and demand reactions: 110, 0
- Glycerophospholipid metabolism: 104, 15
- Transport: 66, 68
- Pyrimidine metabolism: 53, 37
- Purine metabolism: 47, 43
- Transport, Inner Membrane: 37, 62
- Porphyrin and chlorophyll metabolism: 30, 17
- Glycine, serine and threonine metabolism: 21, 27
- Fatty acid biosynthesis: 20, 10
- Cysteine and methionine metabolism: 17, 17
- Glycolysis / Gluconeogenesis: 17, 17
- Arginine and proline metabolism: 17, 14
- Alanine, aspartate and glutamate metabolism: 16, 24
- Folate biosynthesis: 13, 5
- Pantothenate and CoA biosynthesis: 12, 8
- Terpenoid backbone biosynthesis: 12, 9
- Amino sugar and nucleotide sugar metabolism: 12, 17
- Phenylalanine, tyrosine and tryptophan biosynthesis: 12, 10
- Ubiquinone and other terpenoid-quinone biosynthesis: 12, 8
- Histidine metabolism: 11, 12
- Nicotinate and nicotinamide metabolism: 11, 9
- Pentose phosphate pathway: 10, 12
- Lysine biosynthesis: 9, 7
- Riboflavin metabolism: 9, 6
- One carbon pool by folate: 9, 7
- Inorganic Ion Transport and Metabolism: 8, 16
- Valine, leucine and isoleucine degradation: 8, 1
- Vitamin B6 metabolism: 7, 5
- Thiamine metabolism: 7, 5
- Tryptophan metabolism: 7, 3
- Cofactor and Prosthetic Group Biosynthesis: 6, 7
- Starch and sucrose metabolism: 6, 7
- Glyoxylate and dicarboxylate metabolism: 6, 6
- Glycerolipid metabolism: 6, 7
- Pyruvate metabolism: 6, 12
- Peptidoglycan biosynthesis: 5, 4
- Citrate cycle (TCA cycle): 5, 5
- Galactose metabolism: 5, 9
- Streptomycin biosynthesis: 4, 4
- Lysine degradation: 4, 7
- Phenylalanine metabolism: 4, 8
- Fructose and mannose metabolism: 4, 4
- Butanoate metabolism: 4, 4
- Transport, extracellular: 4, 3
- beta-Alanine metabolism: 4, 3
- Methane metabolism: 3, 4
- Nitrogen metabolism: 3, 2
- Propanoate metabolism: 3, 5
- D-Glutamine and D-glutamate metabolism: 3, 4
- Valine, leucine and isoleucine biosynthesis: 3, 1
- Biosynthesis of siderophore group nonribosomal peptides: 2, 2
- Benzoate degradation: 2, 2
- Taurine and hypotaurine metabolism: 2, 2
- Transport, Vacuolar: 2, 1
- Fatty Acid Degradation: 2, 1
- Oxidative Phosphorylation: 2, 1
- Carbon fixation in photosynthetic organisms: 2, 3
- Pentose and glucuronate interconversions: 2, 2
- superpathway of chorismate metabolism: 2, 1
- Alternate Carbon Metabolism: 2, 4
- Glutathione metabolism: 2, 8
- adenosylcobalamin biosynthesis II (aerobic): 2, 1
- D-Alanine metabolism: 2, 1
- Tyrosine metabolism: 2, 2
- Synthesis and degradation of ketone bodies: 2, 2
- long-chain fatty acid activation: 2, 1
- Valine, leucine, and isoleucine metabolism: 2, 0
- S-adenosyl-L-methionine cycle I: 1, 1
- (aminomethyl)phosphonate degradation: 1, 1
- Methionine Metabolism: 1, 1
- Cysteine Metabolism: 1, 1
- Purine and Pyrimidine Biosynthesis: 1, 2
- poly(ribitol phosphate) wall teichoic acid biosynthesis I (B. subtilis): 1, 1
- glycerol degradation I: 1, 1
- Teichoic acid biosynthesis: 1, 1
- superpathway of phospholipid biosynthesis I (bacteria): 1, 2
- Aminobenzoate degradation: 1, 1
- Naphthalene degradation: 1, 1
- Lipoic acid metabolism: 1, 1
- superoxide radicals degradation: 1, 2
- rubber biosynthesis: 1, 2
- ATP biosynthesis: 1, 6
- Carbohydrates and related molecules: 1, 3
- superpathway of methylglyoxal degradation: 1, 2
- acetoin degradation: 1, 4
- ophiobolin F biosynthesis: 1, 1
- enterobacterial common antigen biosynthesis: 1, 1
- Quinone Biosynthesis: 1, 1
- 1,2-propanediol biosynthesis from lactate (engineered): 1, 1
- Fatty acid elongation: 1, 1
- Biotin metabolism: 1, 1
- Central Metabolism: 1, 4
- Channel-type facilitator: 1, 4
- Styrene degradation: 1, 1
- Nucleotide Metabolism: 1, 1
- arsenic detoxification (mammals): 1, 1
- superpathway of histidine, purine, and pyrimidine biosynthesis: 1, 2
- Transport, Outer Membrane Porin: 1, 1
- Lipopolysaccharide biosynthesis: 1, 1
- sedoheptulose bisphosphate bypass: 1, 1
- Transport, periplasmatic: 1, 3
- Fatty acid activation: 1, 1
- superpathway of branched chain amino acid biosynthesis: 1, 0
- Citric Acid Cycle: 1, 0
- L-lysine biosynthesis I: 1, 0

Biomass reaction GramPositiveBiomass auto biomass: 41.2914 ATP + 0.00793966 NAD + 0.00793966 NADP + 0.00793966 CoA + 0.00793966 FAD + 0.00793966 Pyridoxal phosphate + 0.00793966 S-Adenosyl-L-methionine + 0.261005 L-Glutamate + 0.00793966 Heme + 0.00793966 Mn2+ + 0.409331 Glycine + 0.00793966 Zn2+ + 0.267561 L-Alanine + 0.0424026 GTP + 0.323695 L-Lysine + 0.148326 L-Aspartate + 0.00793966 GSH + 0.00793966 Sulfate + 0.193398 L-Arginine + 0.0261242 CTP + 0.261005 L-Glutamine + 0.216753 L-Serine + 0.00793966 TPP + 0.00793966 Cu2+ + 0.113498 L-Methionine + 0.0282247 UTP + 0.00793966 Ca2+ + 0.0544956 L-Tryptophan + 0.176189 L-Phenylalanine + 41.257 H+ + 0.11104 L-Tyrosine + 0.056954 L-Cysteine + 0.00793966 Tetrahydrofolate + 0.00793966 Cl- + 0.34746 L-Leucine + 0.0192994 dATP + 0.00793966 Putrescine + 0.0819482 L-Histidine + 0.161028 L-Proline + 0.148326 L-Asparagine + 0.00793966 Co2+ + 0.307716 L-Valine + 0.186842 L-Threonine + 0.00793966 Calomide + 0.00793966 10-Formyltetrahydrofolate + 0.00793966 K+ + 0.00793966 Riboflavin + 0.00758 dGTP + 0.00793966 Mg + 0.00793966 Spermidine + 0.270429 L-Isoleucine + 0.00793966 5-Methyltetrahydrofolate + 0.00758 dCTP + 0.0192994 TTP + 0.00793966 Siroheme + 0.00180606 Bactoprenyl diphosphate + 0.00793966 Fe2+ + 0.00793966 fe3 + 0.00180606 tcam + 0.00793966 ACP + 0.00793966 2-Demethylmenaquinone 8 + 0.00793966 Menaquinone 8 + 0.00858713 phosphatidylethanolamine dioctadecanoyl + 0.00858713 Phosphatidylglycerol dioctadecanoyl + 0.00793966 Ubiquinone-8 + 0.00180606 Peptidoglycan polymer (n subunits) + 0.00180606 glycerol teichoic acid (n=45), linked, unsubstituted + 0.00180606 glycerol teichoic acid (n=45), linked, D-ala substituted + 0.00180606 glycerol teichoic acid (n=45), linked, glucose substituted + 0.00858713 Diisoheptadecanoylphosphatidylethanolamine + 0.00858713 Dianteisoheptadecanoylphosphatidylethanolamine + 0.00858713 Diisoheptadecanoylphosphatidylglycerol + 0.00858713 Dianteisoheptadecanoylphosphatidylglycerol + 0.00180606 Stearoyllipoteichoic acid (n=24), linked, unsubstituted + 0.00180606 Isoheptadecanoyllipoteichoic acid (n=24), linked, unsubstituted + 0.00180606 Anteisoheptadecanoyllipoteichoic acid (n=24), linked, unsubstituted + 0.00180606 Stearoyllipoteichoic acid (n=24), linked, glucose substituted + 0.00180606 Isoheptadecanoyllipoteichoic acid (n=24), linked, glucose substituted + 0.00180606 Anteisoheptadecanoyllipoteichoic acid (n=24), linked, glucose substituted + 0.00180606 Stearoyllipoteichoic acid (n=24), linked, N-acetyl-D-glucosamine + 0.00180606 Isoheptadecanoyllipoteichoic acid (n=24), linked, N-acetyl-D-glucosamine + 0.00180606 Anteisoheptadecanoyllipoteichoic acid (n=24), linked, N-acetyl-D-glucosamine + 0.00180606 Stearoyllipoteichoic acid (n=24), linked, D-alanine substituted + 0.00180606 Isoheptadecanoyllipoteichoic acid (n=24), linked, D-alanine substituted + 0.00180606 Anteisoheptadecanoyllipoteichoic acid (n=24), linked, D-alanine substituted + 0.00858713 Stearoylcardiolipin (B. subtilis) + 0.00858713 Isoheptadecanoylcardiolipin (B. subtilis) + 0.00858713 Anteisoheptadecanoylcardiolipin (B. subtilis) + Protein biosynthesis + DNA replication + RNA transcription => 45.354 H2O + 41.257 ADP + 41.2491 Phosphate + 0.184905 PPi + 0.00793966 Dimethylbenzimidazole + 0.00793966 Cobinamide + Biomass + 0.00793966 apo-ACP + 0.00722423 Peptidoglycan polymer (n-1 subunits)